Cardiolipin Biosynthesis CL(10:0/13:0/16:0/i-22:0) (SMP0177061, PW178753)

Organism: Homo sapiens
Category: Metabolite Pathway / Metabolic

Description
Cardiolipin (CL) is an important component of the inner mitochondrial membrane where it constitutes about 20% of the total lipid composition. It is essential for the optimal function of numerous enzymes that are involved in mitochondrial energy metabolism (Wikipedia). Cardiolipin biosynthesis occurs mainly in the mitochondria, but there also exists an alternative synthesis route for CDP-diacylglycerol that takes place in the endoplasmic reticulum. This second route may supplement this pathway. All membrane-localized enzymes are coloured dark green in the image. First, dihydroxyacetone phosphate (or glycerone phosphate) from glycolysis is used by the cytosolic enzyme glycerol-3-phosphate dehydrogenase [NAD(+)] to synthesize sn-glycerol 3-phosphate. Second, the mitochondrial outer membrane enzyme glycerol-3-phosphate acyltransferase esterifies an acyl-group to the sn-1 position of sn-glycerol 3-phosphate to form 1-acyl-sn-glycerol 3-phosphate (lysophosphatidic acid or LPA). Third, the enzyme 1-acyl-sn-glycerol-3-phosphate acyltransferase converts LPA into phosphatidic acid (PA or 1,2-diacyl-sn-glycerol 3-phosphate) by esterifying an acyl-group to the sn-2 position of the glycerol backbone. PA is then transferred to the inner mitochondrial membrane to continue cardiolipin synthesis. Fourth, magnesium-dependent phosphatidate cytidylyltransferase catalyzes the conversion of PA into CDP-diacylglycerol. Fifth, CDP-diacylglycerol--glycerol-3-phosphate 3-phosphatidyltransferase synthesizes phosphatidylglycerophosphate (PGP). Sixth, phosphatidylglycerophosphatase and protein-tyrosine phosphatase dephosphorylates PGP to form phosphatidylglycerol (PG). Last, cardiolipin synthase catalyzes the synthesis of cardiolipin by transferring a phosphatidyl group from a second CDP-diacylglycerol to PG. It requires a divalent metal cation cofactor.

Reactions among these elements
1. Dihydroxyacetone phosphate + NADH => Glycerol 3-phosphate + NAD; catalyst: Glycerol-3-phosphate dehydrogenase [NAD(+)], cytoplasmic (GPD1)
2. Decanoyl-CoA + Glycerol 3-phosphate => Coenzyme A + LysoPA(10:0/0:0); catalyst: Glycerol-3-phosphate acyltransferase (GPAM), glycerol-3-phosphate acyltransferase
3. LysoPA(10:0/0:0) + Tridecanoyl-CoA => Coenzyme A + PA(10:0/13:0); catalyst: 1-Acyl-sn-glycerol-3-phosphate acyltransferase epsilon

Proteins
Glycerol-3-phosphate dehydrogenase [NAD(+)], cytoplasmic (GPD1, P21695); 1-Acyl-sn-glycerol-3-phosphate acyltransferase epsilon (AGPAT5, Q9NUQ2); Phosphatidate cytidylyltransferase 2 (CDS2, O95674); CDP-diacylglycerol--glycerol-3-phosphate 3-phosphatidyltransferase, mitochondrial (PGS1, Q32NB8); Phosphatidylglycerophosphatase and protein-tyrosine phosphatase 1 (PTPMT1, Q8WUK0); Cardiolipin synthase (CRLS1, Q9UJA2); Glycerol-3-phosphate acyltransferase

Genes in the diagram
GPAM

Metabolites
Coenzyme A; Cytidine monophosphate; Cytidine triphosphate; Decanoyl-CoA; Dihydroxyacetone phosphate; Glycerol 3-phosphate; Hydrogen Ion; LysoPA(10:0/0:0); NAD; NADH; PA(10:0/13:0); PG(16:0/16:0); Phosphate; Pyrophosphate; Tridecanoyl-CoA; Water

References
PMID 16678169, PMID 21173190, PMID 22409430, PMID 18238778, PMID 16460752, PMID 24549054, PMID 7772607, PMID 14702039, PMID 17974005